AGORA2 Prevotella oulorum F0390: Glycolysis/gluconeogenesis
Organism: Prevotella oulorum F0390
19 reactions and 17 genes.
Reactions are grouped by the subsystem they have in other AGORA2 strains.

- D-Glycerate 2-phosphate ⇌ H2O + Phosphoenolpyruvate in the cytoplasm. Enolase (EC 4.2.1.11), encoded by eno.
- ADP + H+ + Phosphoenolpyruvate → ATP + Pyruvate in the cytoplasm. Pyruvate Kinase (EC 2.7.1.40), encoded by pyk.
- ATP + phosphate + Pyruvate → AMP + H+ + Phosphoenolpyruvate + Diphosphate in the cytoplasm. Pyruvate,phosphate dikinase. (EC 2.7.9.1), encoded by ppdK.
- beta D-glucose ⇌ D-glucose in the cytoplasm. aldose 1-epimerase (glucose), reversible (EC 5.1.3.3), encoded by HMPREF9431_RS04580 or HMPREF9431_RS08990.
- ATP + D-glucose → ADP + D-Glucose 6-phosphate + H+ in the cytoplasm. Hexokinase (D-Glucose:ATP) (EC 2.7.1.1, 2.7.1.2), encoded by HMPREF9431_RS01125.
- D-Glucose 6-phosphate ⇌ beta-D-glucose 6-phosphate in the cytoplasm. alpha-D-Glucose 6-phosphate ketol-isomerase (EC 5.3.1.9), encoded by HMPREF9431_RS05335.
- beta-D-glucose 6-phosphate ⇌ D-Fructose 6-phosphate in the cytoplasm. beta-D-Glucose 6-phosphate ketol-isomerase (EC 5.3.1.9), encoded by HMPREF9431_RS05335.
- ATP + D-Fructose 6-phosphate → ADP + D-Fructose 1,6-bisphosphate + H+ in the cytoplasm. Phosphofructokinase (EC 2.7.1.11), encoded by pfkA.
- D-Fructose 1,6-bisphosphate ⇌ Dihydroxyacetone phosphate + Glyceraldehyde 3-phosphate in the cytoplasm. Fructose-Bisphosphate Aldolase (EC 4.1.2.13), encoded by HMPREF9431_RS06160.
- Dihydroxyacetone phosphate ⇌ Glyceraldehyde 3-phosphate in the cytoplasm. Triose-Phosphate Isomerase (EC 5.3.1.1), encoded by HMPREF9431_RS06260 or HMPREF9431_RS06265.
- Glyceraldehyde 3-phosphate + NAD+ + phosphate ⇌ 3-Phospho-D-glyceroyl phosphate + H+ + NADH in the cytoplasm. Glyceraldehyde-3-Phosphate Dehydrogenase (EC 1.2.1.12, 1.2.1.59), encoded by gap.
- 3-Phospho-D-glycerate + ATP ⇌ 3-Phospho-D-glyceroyl phosphate + ADP in the cytoplasm. Phosphoglycerate Kinase (EC 2.7.2.3), encoded by HMPREF9431_RS05045.
- D-Fructose 1,6-bisphosphate + H2O → D-Fructose 6-phosphate + phosphate in the cytoplasm. Fructose-Bisphosphatase (EC 3.1.3.11), encoded by HMPREF9431_RS01985.
- D-Glucose 6-phosphate ⇌ D-Fructose 6-phosphate in the cytoplasm. Glucose-6-Phosphate Isomerase (EC 5.3.1.9), encoded by HMPREF9431_RS05335.
- beta D-Glucose 1-phosphate ⇌ beta-D-glucose 6-phosphate in the cytoplasm. phosphoglucomutase (EC 5.4.2.2), encoded by HMPREF9431_RS05340.
- D-Glucose 1-phosphate ⇌ D-Glucose 6-phosphate in the cytoplasm. Phosphoglucomutase (EC 5.4.2.2, 5.4.2.5, 5.4.2.8), encoded by HMPREF9431_RS02270.
- ATP + beta D-glucose → ADP + beta-D-glucose 6-phosphate + H+ in the cytoplasm. ATPD-glucose 6-phosphotransferase (EC 2.7.1.1), encoded by HMPREF9431_RS01125.
- ATP + D-Tagatose 6-phosphate → ADP + H+ + D-Tagatose 1,6-biphosphate in the cytoplasm. Phosphofructokinase (EC 2.7.1.11), encoded by pfkA.
- D-Glycerate 2-phosphate ⇌ 3-Phospho-D-glycerate in the cytoplasm. Phosphoglycerate Mutase (EC 5.4.2.1, 5.4.2.11, 5.4.2.12), encoded by gpmI.